One subsystem of Lactobacillus pentosus strain RI-031 (Tjmoutinho/Lactobacillus), a genome-scale metabolic model of Lactiplantibacillus pentosus: 16 reactions and 14 genes.
The model file names no subsystems; reactions are grouped by the subsystem or pathway that their identifiers have in BiGG, VMH, KEGG or MetaCyc, so a group may be only a fragment of its pathway.

1. ATP:shikimate 3-phosphotransferase, EC 2.7.1.71
   ATP + Shikimate ⇌ ADP + H+ + 3-phosphoshikimate  (cytosol)
   Genes: 1589_._20_._peg_._1395

2. Phosphoenolpyruvate:3-phosphoshikimate 5-O-(1-carboxyvinyl)-transferase, EC 2.5.1.19
   Phosphoenolpyruvate + 3-phosphoshikimate → Phosphate + 5-O--1-Carboxyvinyl-3-phosphoshikimate  (cytosol)

3. 5-O-(1-Carboxyvinyl)-3-phosphoshikimate phosphate-lyase (chorismate-forming), EC 4.2.3.5
   5-O--1-Carboxyvinyl-3-phosphoshikimate → Phosphate + Chorismate  (cytosol)
   Genes: 1589_._20_._peg_._1399

4. Chorismate pyruvate-lyase (amino-accepting), EC 4.1.3.27
   L-Glutamine + Chorismate → Pyruvate + L-Glutamate + H+ + Anthranilate  (cytosol)
   Genes: 1589_._20_._peg_._3316

5. N-(5-Phospho-D-ribosyl)anthranilate:pyrophosphate phosphoribosyl-transferase, EC 2.4.2.18
   Anthranilate + PRPP → PPi + H+ + N-5-phosphoribosyl-anthranilate  (cytosol)
   Genes: 1589_._20_._peg_._3314

6. N-(5-Phospho-beta-D-ribosyl)anthranilate ketol-isomerase, EC 5.3.1.24
   N-5-phosphoribosyl-anthranilate ⇌ 1-(2-carboxyphenylamino)-1-deoxyribulose 5-phosphate  (cytosol)
   Genes: 1589_._20_._peg_._3312

7. 1-(2-Carboxyphenylamino)-1-deoxy-D-ribulose-5-phosphate carboxy-lyase(cyclizing), EC 4.1.1.48
   H+ + 1-(2-carboxyphenylamino)-1-deoxyribulose 5-phosphate → H2O + CO2 + Indoleglycerol phosphate  (cytosol)
   Genes: 1589_._20_._peg_._3313

8. (1S,2R)-1-C-(indol-3-yl)glycerol 3-phosphate D-glyceraldehyde-3-phosphate-lyase, EC 4.1.2.8, 4.2.1.20
   Indoleglycerol phosphate ⇌ Glyceraldehyde3-phosphate + indol  (cytosol)
   Genes: 1589_._20_._peg_._3310 and 1589_._20_._peg_._3311

9. L-serine hydro-lyase (adding indole; L-tryptophan-forming), EC 4.2.1.122, 4.2.1.20
   L-Serine + indol → H2O + L-Tryptophan  (cytosol)
   Genes: 1589_._20_._peg_._3310 and 1589_._20_._peg_._3311

10. chorismate pyruvate-lyase (amino-accepting; anthranilate-forming), EC 4.1.3.27
   NH3 + Chorismate → H2O + Pyruvate + H+ + Anthranilate  (cytosol)
   Genes: 1589_._20_._peg_._3316

11. Prephenate:NAD+ oxidoreductase(decarboxylating), EC 1.3.1.12
   NAD + Prephenate → NADH + CO2 + p-hydroxyphenylpyruvate  (cytosol)
   Genes: 1589_._20_._peg_._1396

12. Prephenate:NADP+ oxidoreductase(decarboxylating), EC 1.3.1.13
   NADP + Prephenate → NADPH + CO2 + p-hydroxyphenylpyruvate  (cytosol)
   Genes: 1589_._20_._peg_._1396

13. Shikimate:NADP+ 3-oxidoreductase, EC 1.1.1.25, 1.1.1.282
   NADP + Shikimate ⇌ NADPH + H+ + 3-Dehydroshikimate  (cytosol)
   Genes: 1589_._20_._peg_._1771 or 1589_._20_._peg_._261

14. Phosphoenolpyruvate:D-erythrose-4-phosphate C-(1-carboxyvinyl)transferase (phosphate hydrolysing, 2-carboxy-2-oxoethyl-forming), EC 2.5.1.54, 4.1.2.15
   H2O + Phosphoenolpyruvate + D-Erythrose4-phosphate → Phosphate + DAHP  (cytosol)
   Genes: 1589_._20_._peg_._1772

15. 2-Dehydro-3-deoxy-D-arabino-heptonate 7-phosphate phosphate-lyase (cyclyzing), EC 4.2.3.4
   DAHP → Phosphate + 5-Dehydroquinate  (cytosol)
   Genes: 1589_._20_._peg_._1773

16. 3-Dehydroquinate hydro-lyase, EC 4.2.1.10
   5-Dehydroquinate → H2O + 3-Dehydroshikimate  (cytosol)
   Genes: 1589_._20_._peg_._263

Genes: 1589_._20_._peg_._3310, 1589_._20_._peg_._3311, 1589_._20_._peg_._1395, 1589_._20_._peg_._1396, 1589_._20_._peg_._1773, 1589_._20_._peg_._3316, 1589_._20_._peg_._1771, 1589_._20_._peg_._261, 1589_._20_._peg_._1399, 1589_._20_._peg_._3312, 1589_._20_._peg_._3314, 1589_._20_._peg_._263, 1589_._20_._peg_._1772, 1589_._20_._peg_._3313

Subsystem: Phenylalanine, tyrosine and tryptophan biosynthesis